Folate Metabolism in an organism or community that the file does not name
Subsystem of E. coli iJR904 (bioasp/meneco-pp), a genome-scale metabolic model of an organism or community that the file does not name. It holds 6 reactions.
The model file names no subsystems; reactions are grouped by the subsystem or pathway that their identifiers have in BiGG, VMH, KEGG or MetaCyc, so a group may be only a fragment of its pathway.

- Dihydroneopterin -> Glycolaldehyde + 6-hydroxymethyl dihydropterin in the cytosol. DHNPA2, no gene assigned.
- 10-Formyltetrahydrofolate + H2O -> H+ + 5,6,7,8-Tetrahydrofolate + Formate in the cytosol. Formyltetrahydrofolate deformylase (EC 3.5.1.10), no gene assigned.
- Glycine + NAD+ + 5,6,7,8-Tetrahydrofolate -> CO2 + 5,10-Methylenetetrahydrofolate + Ammonium + NADH in the cytosol. Glycine Cleavage System (EC 1.4.4.2, 1.8.1.4, 2.1.2.10), no gene assigned.
- 5,10-Methylenetetrahydrofolate + NADP+ <-> 5,10-Methenyltetrahydrofolate + NADPH in the cytosol. Methylenetetrahydrofolate dehydrogenase (NADP) (EC 1.5.1.5), no gene assigned.
- H2O + 5,10-Methenyltetrahydrofolate <-> 10-Formyltetrahydrofolate + H+ in the cytosol. Methenyltetrahydrofolate cyclohydrolase (EC 1.5.1.15, 3.5.4.9), no gene assigned.
- 2 H+ + 5,10-Methylenetetrahydrofolate + NADH -> NAD+ + 5-Methyltetrahydrofolate in the cytosol. 5,10-methylenetetrahydrofolate reductase (NADH) (EC 1.5.1.20), no gene assigned.